A KEGG organism pathway
Organism: Sagittula sp. P11 (Prokaryotes > Bacteria > Alphaproteobacteria > Sagittula)
Projected from a reference pathway through KEGG orthologs, so not all of it need apply to this organism.

## Reactions
* Penicillin => 6-Aminopenicillanate. Penicillin + H2O <=> Carboxylate + 6-Aminopenicillanate (R02170, EC 3.5.1.11). Catalysed by penicillin G amidase: CDO87_21785.
* Penicillin => Penicilloic acid. Penicillin + H2O <=> Penicilloic acid (R06363, EC 3.5.2.6). Catalysed by beta-lactamase class A: CDO87_09670.

The pathway described above: Penicillin and cephalosporin biosynthesis - Sagittula sp. P11
KEGG pathway sagu00311
Class: Metabolism > Biosynthesis of other secondary metabolites

Penicillins (Penams) and cephalosporins (cephems) are beta-lactam antibiotics containing 6-aminopenicillanate (6-APA) and 7-aminocephalosporanate (7-ACA) nuclei, respectively. 6-APA and 7-ACA are key intermediates for a variety of semisynthetic penicillin and cephalosporin derivatives. Penicillins are produced only by fungi, while cephalosporins (including cephamycins) are produced by fungi and bacteria. Both antibiotics are synthesized from L-2-aminoadipate, L-cysteine and L-valine through a common pathway. It starts with the condensation of these three amino acids by the non-ribosomal peptide synthetase to form the tripeptide delta-(L-2-aminoadipyl)-L-cysteinyl-D-valine (ACV). The linear ACV tripeptide is then converted to bicyclic isopenicillin N by isopenicillin N synthase, in which the beta-lactam ring is formed. Isopenicillin N is the branch point of penicillin and cephalosporin pathways.
